One subsystem of KBase model GCF_000146505.1, a genome-scale metabolic model of Fibrobacter succinogenes subsp. succinogenes S85: 3 reactions and 4 genes.
The model file names no subsystems; reactions are grouped by the subsystem or pathway that their identifiers have in BiGG, VMH, KEGG or MetaCyc, so a group may be only a fragment of its pathway.

- 3 NADH + 5 H+ + Nitrite => 2 H2O + 3 NAD + NH3 in the cytosol. ammonium-hydroxide:NADP+ oxidoreductase (EC 1.6.6.-, 1.7.1.15, 1.7.1.4), encoded by FSU_RS12715.
- 16 H2O + 16 ATP + N2 + 8 Reducedferredoxin <=> 16 ADP + 16 Phosphate + 2 NH3 + 6 H+ + 8 Oxidizedferredoxin + H2 in the cytosol. reduced ferredoxin:dinitrogen oxidoreductase (ATP-hydrolysing) (EC 1.18.6.1), encoded by FSU_RS07325 or (FSU_RS07330 and FSU_RS07260).
- H2O + CO2 => H+ + H2CO3 in the cytosol. carbonate hydro-lyase (carbon-dioxide-forming) (EC 4.2.1.1), no gene assigned.

Genes: FSU_RS12715, FSU_RS07325, FSU_RS07330, FSU_RS07260

Subsystem: Nitrogen metabolism